One subsystem of AGORA2 Staphylococcus aureus subsp aureus str JKD6008, a genome-scale metabolic model of Staphylococcus aureus subsp aureus str JKD6008, version 2.01: 5 reactions and 6 genes.

- L-alanine + H+ + Pimeloyl-CoA <-> 8-Amino-7-oxononanoate + CO2 + CoA in the cytosol. 8-amino-7-oxononanoate synthase (EC 2.3.1.47), no gene assigned.
- 8-Amino-7-oxononanoate + S-Adenosyl-L-methionine <-> S-Adenosyl-4-methylthio-2-oxobutanoate + 7,8-Diaminononanoate in the cytosol. adenosylmethionine-8-amino-7-oxononanoate transaminase (EC 2.6.1.62), encoded by 546342.4.2596.peg.
- ATP + CO2 + 7,8-Diaminononanoate -> ADP + Dethiobiotin + 3 H+ + phosphate in the cytosol. dethiobiotin synthase (EC 6.3.3.3), encoded by 546342.4.2597.peg.
- S-Adenosyl-L-methionine + Dethiobiotin + Sulfur -> Biotin + 5-Deoxyadenosine + H+ + L-methionine in the cytosol. Biotin synthase (EC 2.8.1.6), encoded by 546342.4.2595.peg.
- Holocarboxylase (biotin covalent bound to Lys residue of apoC) + ATP + Bicarbonate -> ADP + Carboxybiotin-carboxyl-carrier protein + H+ + phosphate in the cytosol. biotin-carboxyl-carrier-protein:carbon-dioxide ligase (ADP-forming), encoded by unknown gene and SAA6008_RS07930 and SAA6008_RS07545 and SAA6008_RS07925.

Subsystem: Biotin metabolism